Pyruvate metabolism in Salinispora arenicola (strain CNS-205)
Subsystem of Path2Models BMID000000140763, a genome-scale metabolic model of Salinispora arenicola (strain CNS-205). It holds 38 reactions and 96 genes.
The model assigns no subsystems; reactions are grouped by the KEGG pathway of their KEGG reaction, so a group may be only a fragment of its pathway. Arrows are two-way because the pipeline did not curate directions.

1. Acetyl-CoA:acetyl-CoA C-acetyltransferase (MNXR341_i), EC 2.3.1.16, 2.3.1.9
   CoA + acetoacetyl-CoA(4-) <=> 2 acetyl-CoA(4-)  (intracellular)
   Genes: Sare_0148 or Sare_0851 or Sare_1316 or Sare_2807 or Sare_2812 or Sare_2841 or Sare_3991
   KEGG R00238

2. acetyl-CoA:enzyme N6-(dihydrolipoyl)lysine S-acetyltransferase (MNXR15075_i), EC 2.3.1.12
   dihydrolipoylprotein + acetyl-CoA(4-) <=> CoA + [Dihydrolipoyllysine-residue acetyltransferase] S-acetyldihydrolipoyllysine  (intracellular)
   Genes: Sare_0107 or Sare_2240 or Sare_0108 or Sare_0109 or Sare_0782 or Sare_1114 or Sare_2238 or Sare_2239 or Sare_2669 or Sare_2670 or Sare_3551 or Sare_3613
   KEGG R02569

3. R03270 (MNXR59470_i), EC 1.2.4.1
   H(+) + [Dihydrolipoyllysine-residue acetyltransferase] S-acetyldihydrolipoyllysine + Thiamine diphosphate <=> 2-Hydroxyethyl-ThPP + Enzyme N6-(lipoyl)lysine  (intracellular)
   Genes: Sare_0108 or Sare_0109 or Sare_1114 or Sare_2238 or Sare_2239 or Sare_2669 or Sare_2670 or Sare_3613 or Sare_0107 or Sare_0782 or Sare_2240 or Sare_3551
   KEGG R03270

4. pyruvate:thiamin diphosphate acetaldehydetransferase (decarboxylating) (MNXR59103_i), EC 1.2.4.1, 2.2.1.6, 4.1.1.1
   H(+) + H(+) + pyruvate + Thiamine diphosphate <=> CO(2) + 2-Hydroxyethyl-ThPP  (intracellular)
   Genes: Sare_0108 or Sare_0109 or Sare_1114 or Sare_2238 or Sare_2239 or Sare_2669 or Sare_2670 or Sare_3613 or Sare_1100 or Sare_1123 or Sare_1124 or Sare_2067 or Sare_2955 or Sare_0107 or Sare_0782 or Sare_2240 or Sare_3551 or MetaCyc_GH66_113_MONOMER or MetaCyc_GH66_2270_MONOMER or MetaCyc_GH66_3652_MONOMER
   KEGG R00014

5. GTP:oxaloacetate carboxy-lyase (adding GTP;phosphoenolpyruvate-forming) (MNXR55831_i), EC 4.1.1.32
   H(+) + oxaloacetate + GTP <=> CO(2) + GDP(2-) + phosphoenolpyruvate  (intracellular)
   Genes: Sare_0807 or Sare_0828 or MetaCyc_GH66_820_MONOMER
   KEGG R00431

6. ITP:oxaloacetate carboxy-lyase (adding ITP; phosphoenolpyruvate-forming) (MNXR57656_i), EC 4.1.1.32, 4.1.1.49
   H(+) + CO(2) + phosphoenolpyruvate + IDP <=> ITP(3-) + oxaloacetate  (intracellular)
   Genes: Sare_0807 or Sare_0828
   KEGG R00726

7. (S)-malate:NAD+ oxidoreductase (MNXR3464_i), EC 1.1.1.299, 1.1.1.37, 1.1.1.38
   H(+) + NADH(2-) + oxaloacetate <=> NAD(+) + (S)-malate  (intracellular)
   Genes: Sare_4174 or MetaCyc_GH66_804_MONOMER or MetaCyc_GH66_4277_MONOMER
   KEGG R00342

8. (S)-malate hydro-lyase (fumarate-forming) (MNXR2338_i), EC 4.2.1.2
   H2O + fumarate(2-) <=> (S)-malate  (intracellular)
   Genes: Sare_4674 or Sare_4675 or MetaCyc_GH66_4730_MONOMER
   KEGG R01082

9. (S)-malate:NAD+ oxidoreductase (decarboxylating) (MNXR3470_i), EC 1.1.1.38, 1.1.1.39, 1.1.1.40, 4.1.1.3
   NAD(+) + (S)-malate <=> NADH(2-) + CO(2) + pyruvate  (intracellular)
   Genes: Sare_1406 or Sare_4075 or MetaCyc_GH66_4224_MONOMER or MetaCyc_GH66_1429_MONOMER or MetaCyc_GH66_4123_MONOMER
   KEGG R00214

10. phosphate:oxaloacetate carboxy-lyase (adding phosphate;phosphoenolpyruvate-forming) (MNXR4381_i), EC 4.1.1.31
   H(+) + oxaloacetate + phosphate <=> CO(2) + H2O + phosphoenolpyruvate  (intracellular)
   Genes: Sare_0828 or Sare_0807
   KEGG R00345

11. pyruvate:ubiquinone oxidoreductase (MNXR35807_i), EC 1.2.5.1
   H2O + pyruvate + Ubiquinone <=> CO(2) + acetate + Ubiquinol  (intracellular)
   Genes: Sare_3238
   KEGG R03145

12. Acetaldehyde:NAD+ oxidoreductase (MNXR657_i), EC 1.17.1.4, 1.2.1.18, 1.2.1.19, 1.2.1.21, 1.2.1.22, 1.2.1.24, 1.2.1.28, 1.2.1.3, 1.2.1.31, 1.2.1.32, 1.2.1.36, 1.2.1.39, 1.2.1.41, 1.2.1.46, 1.2.1.47, 1.2.1.48, 1.2.1.5, 1.2.1.69, 1.2.1.8, 1.5.1.12
   H2O + acetaldehyde + NAD(+) <=> 2 H(+) + NADH(2-) + acetate  (intracellular)
   Genes: Sare_0238 or Sare_0771 or Sare_0895 or Sare_2802 or MetaCyc_GH66_246_MONOMER or MetaCyc_GH66_909_MONOMER or MetaCyc_GH66_911_MONOMER or MetaCyc_GH66_1539_MONOMER or MetaCyc_GH66_1654_MONOMER or MetaCyc_GH66_1771_MONOMER or MetaCyc_GH66_2835_MONOMER or MetaCyc_GH66_3947_MONOMER or MetaCyc_GH66_3949_MONOMER or MetaCyc_GH66_4048_MONOMER or MetaCyc_GH66_4622_MONOMER
   KEGG R00710

13. ATP:acetate phosphotransferase (MNXR390_i), EC 2.7.2.1, 2.7.2.15
   acetyl phosphate(2-) + ADP <=> acetate + ATP  (intracellular)
   Genes: Sare_4073 or MetaCyc_GH66_4121_MONOMER
   KEGG R00315

14. ATP:acetate adenylyltransferase (MNXR56306_i), EC 6.2.1.1
   H(+) + acetate + ATP <=> diphosphate(3-) + acetyl AMP  (intracellular)
   Genes: Sare_4434
   KEGG R00316

15. acetyl adenylate:CoA acetyltransferase (MNXR56276_i), EC 6.2.1.1
   H(+) + AMP + acetyl-CoA(4-) <=> CoA + acetyl AMP  (intracellular)
   Genes: Sare_4434
   KEGG R00236

16. ATP:pyruvate,phosphate phosphotransferase (MNXR4389_i), EC 2.7.9.1
   pyruvate + ATP + phosphate <=> H(+) + diphosphate(3-) + AMP + phosphoenolpyruvate  (intracellular)
   Genes: Sare_3806 or MetaCyc_GH66_4603_MONOMER or MetaCyc_GH66_3847_MONOMER
   KEGG R00206

17. ATP:pyruvate 2-O-phosphotransferase (MNXR4545_i), EC 2.7.1.40
   pyruvate + ATP <=> H(+) + ADP + phosphoenolpyruvate  (intracellular)
   Genes: Sare_3385 or Sare_3868 or Sare_3009 or Sare_4547 or MetaCyc_GH66_3422_MONOMER
   KEGG R00200

18. ATP:pyruvate,water phosphotransferase (MNXR4414_i), EC 2.7.9.2
   H2O + pyruvate + ATP <=> 2 H(+) + AMP + phosphoenolpyruvate + phosphate  (intracellular)
   Genes: Sare_3009 or Sare_4547 or Sare_3385 or MetaCyc_GH66_3044_MONOMER
   KEGG R00199

19. NTP:pyruvate O2-phosphotransferase (MNXR15015_i), EC 2.7.1.40
   pyruvate + ribonucleoside triphosphate <=> ribonucleoside diphosphate + phosphoenolpyruvate  (intracellular)
   Genes: Sare_3385 or Sare_3009 or Sare_4547
   KEGG R02320

20. ATP:oxaloacetate carboxy-lyase (transphosphorylating;phosphoenolpyruvate-forming) (MNXR4383_i), EC 4.1.1.49
   CO(2) + ADP + phosphoenolpyruvate <=> ATP + oxaloacetate  (intracellular)
   Genes: Sare_0807 or Sare_0828
   KEGG R00341

21. (S)-malate:NADP+ oxidoreductase (MNXR3468_i), EC 1.1.1.299, 1.1.1.82
   H(+) + oxaloacetate + NADPH <=> NADP(+) + (S)-malate  (intracellular)
   Genes: Sare_4174 or MetaCyc_GH66_4224_MONOMER
   KEGG R00343

22. acetyl-CoA:glyoxylate C-acetyltransferase (thioester-hydrolysing, carboxymethyl-forming) (MNXR3388_i), EC 2.3.3.9, 4.1.3.2
   H2O + acetyl-CoA(4-) + glyoxylate <=> H(+) + CoA + (S)-malate  (intracellular)
   KEGG R00472

23. (S)-Malate:NADP+ oxidoreductase(oxaloacetate-decarboxylating) (MNXR3471_i), EC 1.1.1.38, 1.1.1.39, 1.1.1.40, 4.1.1.3
   CO(2) + pyruvate + NADPH <=> NADP(+) + (S)-malate  (intracellular)
   Genes: MetaCyc_GH66_4224_MONOMER
   KEGG R00216

24. Acetaldehyde:NADP+ oxidoreductase (MNXR658_i), EC 1.2.1.3, 1.2.1.4, 1.2.1.5
   H2O + NADP(+) + acetaldehyde <=> 2 H(+) + acetate + NADPH  (intracellular)
   Genes: Sare_0238 or Sare_0771 or Sare_0895 or Sare_2802 or MetaCyc_GH66_3947_MONOMER or MetaCyc_GH66_4622_MONOMER
   KEGG R00711

25. diphosphate:acetate phosphotransferase (MNXR8294_i), EC 2.7.2.12
   acetyl phosphate(2-) + phosphate <=> diphosphate(3-) + acetate  (intracellular)
   Genes: Sare_4073
   KEGG R00320

26. Acetate:CoA ligase (ADP-forming) (MNXR9724_i), EC 6.2.1.13
   CoA + acetate + ATP <=> acetyl-CoA(4-) + ADP + phosphate  (intracellular)
   Genes: Sare_4434 or MetaCyc_GH66_4488_MONOMER
   KEGG R00229

27. acetyl-CoA:3-methyl-2-oxobutanoate C-acetyltransferase (thioester-hydrolysing, carboxymethyl-forming) (MNXR3135_i), EC 2.3.3.13, 4.1.3.12
   H2O + acetyl-CoA(4-) + 3-methyl-2-oxobutanoate <=> H(+) + CoA + (2S)-2-isopropylmalate(2-)  (intracellular)
   Genes: Sare_0263 or Sare_1133 or MetaCyc_GH66_272_MONOMER
   KEGG R01213

28. acetaldehyde:NAD+ oxidoreductase (CoA-acetylating) (MNXR353_i), EC 1.2.1.10
   H(+) + NADH(2-) + acetyl-CoA(4-) <=> CoA + acetaldehyde + NAD(+)  (intracellular)
   Genes: Sare_3901 or Sare_4566 or MetaCyc_GH66_246_MONOMER or MetaCyc_GH66_909_MONOMER or MetaCyc_GH66_911_MONOMER or MetaCyc_GH66_1539_MONOMER or MetaCyc_GH66_1654_MONOMER or MetaCyc_GH66_1771_MONOMER or MetaCyc_GH66_2835_MONOMER or MetaCyc_GH66_3947_MONOMER or MetaCyc_GH66_3949_MONOMER or MetaCyc_GH66_4048_MONOMER or MetaCyc_GH66_4622_MONOMER
   KEGG R00228

29. enzyme N6-(dihydrolipoyl)lysine:NAD+ oxidoreductase (MNXR60456_i), EC 1.8.1.4
   H(+) + NADH(2-) + Enzyme N6-(lipoyl)lysine <=> dihydrolipoylprotein + NAD(+)  (intracellular)
   Genes: Sare_0782 or Sare_3551 or Sare_0645 or Sare_0646 or Sare_3552 or Sare_4070 or Sare_3610 or Sare_0107 or Sare_0108 or Sare_0109 or Sare_1114 or Sare_2238 or Sare_2239 or Sare_2240 or Sare_2669 or Sare_2670 or Sare_3613
   KEGG R07618

30. (R)-Lactate:NAD+ oxidoreductase (MNXR3212_i), EC 1.1.1.28
   H(+) + NADH(2-) + pyruvate <=> (R)-lactate + NAD(+)  (intracellular)
   Genes: Sare_3196 or MetaCyc_GH66_3232_MONOMER
   KEGG R00704

31. (R)-Lactaldehyde:NAD+ 2-oxidoreductase (MNXR3205_i), EC 1.2.1.21, 1.2.1.23
   H2O + NAD(+) + (R)-lactaldehyde <=> 2 H(+) + NADH(2-) + (R)-lactate  (intracellular)
   KEGG R01735

32. (S)-Lactate:NAD+ oxidoreductase (MNXR3215_i), EC 1.1.1.27
   H(+) + NADH(2-) + pyruvate <=> (S)-lactate + NAD(+)  (intracellular)
   Genes: MetaCyc_GH66_4224_MONOMER
   KEGG R00703

33. acetyl-CoA:phosphate acetyltransferase (MNXR4502_i), EC 2.3.1.8
   CoA + acetyl phosphate(2-) <=> acetyl-CoA(4-) + phosphate  (intracellular)
   Genes: Sare_4072 or MetaCyc_GH66_2901_MONOMER or MetaCyc_GH66_4120_MONOMER
   KEGG R00230

34. Acetyl-CoA:carbon-dioxide ligase (ADP-forming) (MNXR358_i), EC 6.4.1.2
   H(+) + malonyl-CoA(5-) + ADP + phosphate <=> acetyl-CoA(4-) + ATP + bicarbonate  (intracellular)
   Genes: Sare_0031 or Sare_2687 or Sare_2688 or Sare_2689 or Sare_0792
   KEGG R00742

35. Acetyl-CoA:formate C-acetyltransferase (MNXR4175_i), EC 1.97.1.4, 2.3.1.54
   CoA + pyruvate <=> acetyl-CoA(4-) + formate  (intracellular)
   Genes: Sare_0107 or Sare_0108 or Sare_0109 or Sare_0782 or Sare_1114 or Sare_2238 or Sare_2239 or Sare_2240 or Sare_2669 or Sare_2670 or Sare_3551 or Sare_3613
   KEGG R00212

36. pyruvate:ferredoxin 2-oxidoreductase (CoA-acetylating) (MNXR56605_i), EC 1.2.7.-, 1.2.7.1
   H(+) + CO(2) + reduced ferredoxin + acetyl-CoA(4-) <=> CoA + oxidized ferredoxin + pyruvate  (intracellular)
   Genes: Sare_0107 or Sare_0108 or Sare_0109 or Sare_0782 or Sare_1114 or Sare_2238 or Sare_2239 or Sare_2240 or Sare_2669 or Sare_2670 or Sare_3551 or Sare_3613
   KEGG R01196

37. (R)-S-Lactoylglutathione methylglyoxal-lyase (isomerizing) (MNXR3231_i), EC 4.4.1.5
   methylglyoxal + glutathione <=> (R)-S-lactoylglutathionate(1-)  (intracellular)
   Genes: Sare_1999
   KEGG R02530

38. Succinate:ubiquinone oxidoreductase (MNXR35686_i), EC 1.3.5.1
   succinate(2-) + Ubiquinone <=> Ubiquinol + fumarate(2-)  (intracellular)
   Genes: Sare_1705 or Sare_1706 or Sare_1707 or Sare_4150 or Sare_4151
   KEGG R02164

Genes: Sare_0238, Sare_0771, Sare_0895, Sare_2802, MetaCyc_GH66_246_MONOMER, MetaCyc_GH66_909_MONOMER, MetaCyc_GH66_911_MONOMER, MetaCyc_GH66_1539_MONOMER, MetaCyc_GH66_1654_MONOMER, MetaCyc_GH66_1771_MONOMER, MetaCyc_GH66_2835_MONOMER, MetaCyc_GH66_3947_MONOMER, MetaCyc_GH66_3949_MONOMER, MetaCyc_GH66_4048_MONOMER, MetaCyc_GH66_4622_MONOMER, Sare_0108, Sare_0109, Sare_1114, Sare_2238, Sare_2239, Sare_2669, Sare_2670, Sare_3613, Sare_1100, Sare_1123, Sare_1124, Sare_2067, Sare_2955, Sare_0107, Sare_0782, Sare_2240, Sare_3551, MetaCyc_GH66_113_MONOMER, MetaCyc_GH66_2270_MONOMER, MetaCyc_GH66_3652_MONOMER, Sare_3385, Sare_3868, Sare_3009, Sare_4547, MetaCyc_GH66_3422_MONOMER, Sare_0645, Sare_0646, Sare_3552, Sare_4070, Sare_3610, Sare_0807, Sare_0828, MetaCyc_GH66_820_MONOMER, Sare_4674, Sare_4675, MetaCyc_GH66_4730_MONOMER, Sare_4174, MetaCyc_GH66_804_MONOMER, MetaCyc_GH66_4277_MONOMER, Sare_0148, Sare_0851, Sare_1316, Sare_2807, Sare_2812, Sare_2841, Sare_3991, Sare_0263, Sare_1133, MetaCyc_GH66_272_MONOMER, Sare_3901, Sare_4566, Sare_4072, MetaCyc_GH66_2901_MONOMER, MetaCyc_GH66_4120_MONOMER, Sare_4073, MetaCyc_GH66_4121_MONOMER, Sare_3806, MetaCyc_GH66_4603_MONOMER, MetaCyc_GH66_3847_MONOMER, MetaCyc_GH66_3044_MONOMER, Sare_1999, Sare_3196, MetaCyc_GH66_3232_MONOMER, Sare_1406, Sare_4075, MetaCyc_GH66_4224_MONOMER, MetaCyc_GH66_1429_MONOMER, MetaCyc_GH66_4123_MONOMER, Sare_3238, Sare_4434, Sare_0031, Sare_2687, Sare_2688, Sare_2689, Sare_0792, MetaCyc_GH66_4488_MONOMER, Sare_1705, Sare_1706, Sare_1707, Sare_4150, Sare_4151